Lactobacillus iners ATCC 55195 (Tjmoutinho/Lactobacillus): One carbon pool by folate
Organism: Lactobacillus iners ATCC 55195
8 reactions and 5 genes.
The model file names no subsystems; reactions are grouped by the subsystem or pathway that their identifiers have in BiGG, VMH, KEGG or MetaCyc, so a group may be only a fragment of its pathway.

1. 5,10-methylenetetrahydrofolate:NADP+ oxidoreductase, EC 1.5.1.5
   NADP + 5-10-Methylenetetrahydrofolate <=> NADPH + 5-10-Methenyltetrahydrofolate  (cytosol)
   Genes: 888801_._3_._peg_._760 and 888801_._3_._peg_._760

2. 5,10-Methenyltetrahydrofolate 5-hydrolase(decyclizing), EC 3.5.4.9
   H2O + 5-10-Methenyltetrahydrofolate <=> H+ + 10-Formyltetrahydrofolate  (cytosol)
   Genes: 888801_._3_._peg_._900 or (888801_._3_._peg_._760 and 888801_._3_._peg_._760)

3. Formate:tetrahydrofolate ligase (ADP-forming), EC 6.3.4.3
   ATP + Formate + Tetrahydrofolate <=> ADP + Phosphate + 10-Formyltetrahydrofolate  (cytosol)
   Genes: 888801_._3_._peg_._900

4. 5-Formyltetrahydrofolate:L-glutamate N-formiminotransferase, EC 2.1.2.5
   L-Glutamate + 5-Formyltetrahydrofolate <=> H+ + Tetrahydrofolate + N-Formyl-L-glutamate  (cytosol)
   Genes: 888801_._3_._peg_._1061

5. 5,6,7,8-Tetrahydrofolate:NADP+ oxidoreductase, EC 1.5.1.3
   NADP + Tetrahydrofolate <=> NADPH + H+ + Dihydrofolate  (cytosol)
   Genes: 888801_._3_._peg_._816

6. Dihydrofolate:NADP+ oxidoreductase, EC 1.5.1.3
   NADP + Dihydrofolate <=> NADPH + H+ + Folate  (cytosol)
   Genes: 888801_._3_._peg_._816

7. 5-Formyltetrahydrofolate cyclo-ligase (ADP-forming), EC 6.3.3.2
   ATP + 5-Formyltetrahydrofolate => ADP + Phosphate + 5-10-Methenyltetrahydrofolate  (cytosol)
   Genes: 888801_._3_._peg_._972

8. 5-methyltetrahydrofolate:NAD+ oxidoreductase, EC 1.5.1.20
   NADH + H+ + 5-10-Methylenetetrahydrofolate => NAD + 5-Methyltetrahydrofolate  (cytosol)